Nicotinate and nicotinamide metabolism in Chlamydia pneumoniae AR39
Subsystem of 115711.10 (emmamglass/PATHGENN), a genome-scale metabolic model of Chlamydia pneumoniae AR39. It holds 6 reactions and 4 genes.
The model file names no subsystems; reactions are grouped by the subsystem or pathway that their identifiers have in BiGG, VMH, KEGG or MetaCyc, so a group may be only a fragment of its pathway.
The model names genes by KEGG entries, such as cpn:CPn0262. These are probably homologs, not this organism's own genes.

1. Nicotinamide ribonucleotide phosphohydrolase, EC 3.1.3.5
   Nicotinamide ribonucleotide + H2O ⇌ N-Ribosylnicotinamide + Phosphate  (cytosol)
   Genes: cpn:CPn0262 or ibu:IB211_02953c

2. Nicotinate D-ribonucleotide phosphohydrolase, EC 3.1.3.5
   H2O + Nicotinate ribonucleotide → Nicotinate D-ribonucleoside + Phosphate  (cytosol)
   Genes: cpn:CPn0262 or ibu:IB211_02953c

3. Nicotinate Phosphoribosyltransferase, EC 2.4.2.11
   PPi + Nicotinate ribonucleotide ⇌ PRPP + Niacin  (cytosol)
   Genes: aaxa:NCTC10138_01451

4. Atp:Nicotinamide-Nucleotide Adenylyltransferase, Nucleus, EC 2.7.7.1, 2.7.7.18
   ATP + Nicotinamide ribonucleotide ⇌ NAD + PPi  (cytosol)
   Genes: bex:A11Q_2530

5. Atp:Nicotinamide-Nucleotide Adenylyltransferase, Nucleus, EC 2.7.7.1, 2.7.7.18
   ATP + Nicotinate ribonucleotide → Deamido-NAD + PPi  (cytosol)
   Genes: bex:A11Q_2530

6. Nicotinamide D-ribonucleotide phosphoribohydrolase, EC 3.2.2.14, 3.2.2.6
   H2O + Nicotinamide ribonucleotide ⇌ H+ + ribose-5-phosphate + Nicotinamide  (cytosol)